A KEGG organism pathway
Organism: Rhizobium bangladeshense (Prokaryotes > Bacteria > Alphaproteobacteria > Rhizobium)
Genes are placed on KEGG's reference pathway by orthology. The organism may not use every step.
Only part of this genome's gene assignments is listed here. (part 1 of 2)

## Reaction sequence 1
1. beta-D-Glucose 6-phosphate <=> D-Glucono-1,5-lactone 6-phosphate. beta-D-Glucose 6-phosphate + NADP+ <=> D-Glucono-1,5-lactone 6-phosphate + NADPH + H+ (R02736, EC 1.1.1.363, 1.1.1.49). Catalysed by glucose-6-phosphate 1-dehydrogenase: zwf (J2J98_03515), J2J98_05860. Alternatively: beta-D-Glucose 6-phosphate + NAD+ <=> D-Glucono-1,5-lactone 6-phosphate + NADH + H+ (R10907, EC 1.1.1.363). Catalysed by glucose-6-phosphate 1-dehydrogenase: zwf, J2J98_05860.
2. D-Glucono-1,5-lactone 6-phosphate <=> 6-Phospho-D-gluconate. D-Glucono-1,5-lactone 6-phosphate + H2O <=> 6-Phospho-D-gluconate (R02035, EC 3.1.1.31). Catalysed by 6-phosphogluconolactonase: pgl (J2J98_03510).
3. 6-Phospho-D-gluconate <=> D-Ribulose 5-phosphate. 6-Phospho-D-gluconate + NADP+ <=> D-Ribulose 5-phosphate + CO2 + NADPH + H+ (R01528, EC 1.1.1.44). Catalysed by 6-phosphogluconate dehydrogenase: gndA (J2J98_12360), gnd (J2J98_17705). Alternatively: 6-Phospho-D-gluconate + NAD+ <=> D-Ribulose 5-phosphate + CO2 + NADH + H+ (R10221, EC 1.1.1.343). Catalysed by 6-phosphogluconate dehydrogenase: gndA, gnd.
4. D-Ribulose 5-phosphate <=> D-Xylulose 5-phosphate (R01529, EC 5.1.3.1). Catalysed by ribulose-phosphate 3-epimerase: J2J98_11385.
5. From the product of step 3: D-Ribulose 5-phosphate <=> D-Ribose 5-phosphate. D-Ribose 5-phosphate <=> D-Ribulose 5-phosphate (R01056, EC 5.3.1.6). Catalysed by ribose 5-phosphate isomerase A: rpiA (J2J98_11920).
6. D-Ribose 5-phosphate + D-Xylulose 5-phosphate <=> Sedoheptulose 7-phosphate + D-Glyceraldehyde 3-phosphate. Sedoheptulose 7-phosphate + D-Glyceraldehyde 3-phosphate <=> D-Ribose 5-phosphate + D-Xylulose 5-phosphate (R01641, EC 2.2.1.1). Catalysed by transketolase: J2J98_11045, J2J98_11050, J2J98_12010, J2J98_12015, tkt (J2J98_17750).
7. Sedoheptulose 7-phosphate + D-Glyceraldehyde 3-phosphate <=> D-Erythrose 4-phosphate + D-Fructose 6-phosphate (R08575, EC 2.2.1.2). Catalysed by transaldolase: tal (J2J98_18675).
8. D-Erythrose 4-phosphate + D-Xylulose 5-phosphate <=> D-Fructose 6-phosphate + D-Glyceraldehyde 3-phosphate. D-Fructose 6-phosphate + D-Glyceraldehyde 3-phosphate <=> D-Erythrose 4-phosphate + D-Xylulose 5-phosphate (R01067, EC 2.2.1.1). Catalysed by transketolase: J2J98_11045, J2J98_11050, J2J98_12010, J2J98_12015, tkt.
9. D-Fructose 6-phosphate <=> alpha-D-Glucose 6-phosphate. alpha-D-Glucose 6-phosphate <=> D-Fructose 6-phosphate (R13199, EC 5.3.1.9). Catalysed by glucose-6-phosphate isomerase: pgi (J2J98_02325).
10. alpha-D-Glucose 6-phosphate <=> beta-D-Glucose 6-phosphate (R02739, EC 5.3.1.9). Catalysed by glucose-6-phosphate isomerase: pgi.

## Reaction sequence 2
1. L-Aspartate <=> 4-Phospho-L-aspartate. ATP + L-Aspartate <=> ADP + 4-Phospho-L-aspartate (R00480, EC 2.7.2.4). Catalysed by aspartate kinase: J2J98_19095, J2J98_27710.
2. 4-Phospho-L-aspartate <=> L-Aspartate 4-semialdehyde. L-Aspartate 4-semialdehyde + Orthophosphate + NADP+ <=> 4-Phospho-L-aspartate + NADPH + H+ (R02291, EC 1.2.1.11). Catalysed by aspartate-semialdehyde dehydrogenase: J2J98_20830, J2J98_26070.
3. L-Aspartate 4-semialdehyde <=> L-2,4-Diaminobutanoate. L-Glutamate + L-Aspartate 4-semialdehyde <=> 2-Oxoglutarate + L-2,4-Diaminobutanoate (R06977, EC 2.6.1.76). Catalysed by diaminobutyrate-2-oxoglutarate transaminase: ectB (J2J98_26130); L-2,4-diaminobutyrate transaminase: J2J98_21020, J2J98_26225.
4. L-2,4-Diaminobutanoate <=> N(gamma)-Acetyldiaminobutyrate. L-2,4-Diaminobutanoate + Acetyl-CoA <=> N(gamma)-Acetyldiaminobutyrate + CoA (R06978, EC 2.3.1.178). Catalysed by L-2,4-diaminobutyric acid acetyltransferase: J2J98_26540.
5. N(gamma)-Acetyldiaminobutyrate <=> Ectoine. N(gamma)-Acetyldiaminobutyrate <=> H2O + Ectoine (R06979, EC 4.2.1.108). Catalysed by L-ectoine synthase: J2J98_26515, J2J98_26525.

## Reaction sequence 3
1. beta-D-Glucose 6-phosphate <=> D-Glucono-1,5-lactone 6-phosphate. Reaction R02736 (zwf, J2J98_05860), as in step 1 of reaction sequence 1.
2. D-Glucono-1,5-lactone 6-phosphate <=> 6-Phospho-D-gluconate. Reaction R02035 (pgl), as in step 2 of reaction sequence 1.
3. 6-Phospho-D-gluconate <=> 2-Dehydro-3-deoxy-6-phospho-D-gluconate. 6-Phospho-D-gluconate <=> 2-Dehydro-3-deoxy-6-phospho-D-gluconate + H2O (R02036, EC 4.2.1.12). Catalysed by phosphogluconate dehydratase: edd (J2J98_03505).
4. 2-Dehydro-3-deoxy-6-phospho-D-gluconate <=> D-Glyceraldehyde 3-phosphate + Pyruvate (R05605, EC 4.1.2.14). Catalysed by 2-dehydro-3-deoxyphosphogluconate aldolase / (4S)-4-hydroxy-2-oxoglutarate aldolase: J2J98_18505.

## Reaction sequence 4
1. Ectoine <=> N(alpha)-Acetyl-L-2,4-diaminobutyrate. Ectoine + H2O <=> N(alpha)-Acetyl-L-2,4-diaminobutyrate (R09800, EC 3.5.4.44). Catalysed by ectoine hydrolase: doeA (J2J98_21075), J2J98_26260, J2J98_26275.
2. N(alpha)-Acetyl-L-2,4-diaminobutyrate <=> L-2,4-Diaminobutanoate. N(alpha)-Acetyl-L-2,4-diaminobutyrate + H2O <=> L-2,4-Diaminobutanoate + Acetate (R09801, EC 3.5.1.125). Catalysed by N2-acetyl-L-2,4-diaminobutanoate deacetylase: doeB (J2J98_21080).
3. L-2,4-Diaminobutanoate <=> L-Aspartate 4-semialdehyde. Reaction R06977 (ectB, J2J98_21020, J2J98_26225), as in step 3 of reaction sequence 2.
4. L-Aspartate 4-semialdehyde <=> L-Aspartate. L-Aspartate 4-semialdehyde + NAD+ + H2O <=> L-Aspartate + NADH + H+ (R09805, EC 1.2.1.-). Catalysed by aspartate-semialdehyde dehydrogenase: J2J98_21025.

## Reaction sequence 5 (genes listed for only part of it)
1. Nitrate <=> Nitrite. Reaction R00791 or R00794 or R00796 or R00798.
2. Nitrite <=> Ammonia. Ammonia + 3 NAD+ + 2 H2O <=> Nitrite + 3 NADH + 3 H+ (R00787, EC 1.7.1.4). Catalysed by nitrite reductase [NAD(P)H] small subunit: nirD (J2J98_09065); nitrite reductase [NAD(P)H] large subunit: J2J98_09070. Alternatively: Ammonia + 3 NADP+ + 2 H2O <=> Nitrite + 3 NADPH + 3 H+ (R00789, EC 1.7.1.4). Catalysed by nitrite reductase [NAD(P)H] small subunit: nirD; nitrite reductase [NAD(P)H] large subunit: J2J98_09070.

## Reaction sequence 6
1. (S)-Malate <=> Pyruvate + CO2. (S)-Malate + NADP+ <=> Pyruvate + CO2 + NADPH + H+ (R00216, EC 1.1.1.40). Catalysed by malate dehydrogenase (oxaloacetate-decarboxylating)(NADP+): J2J98_01925, J2J98_11795.
2. Pyruvate <=> Phosphoenolpyruvate. ATP + Pyruvate + Orthophosphate <=> AMP + Phosphoenolpyruvate + Diphosphate (R00206, EC 2.7.9.1). Catalysed by pyruvate, orthophosphate dikinase: J2J98_04950.

## Reaction sequence 7 (genes listed for only part of it)
1. CO2 + D-Ribulose 1,5-bisphosphate <=> 3-Phospho-D-glycerate. Reaction R00024.
2. 3-Phospho-D-glycerate <=> 3-Phospho-D-glyceroyl phosphate. ATP + 3-Phospho-D-glycerate <=> ADP + 3-Phospho-D-glyceroyl phosphate (R01512, EC 2.7.2.3). Catalysed by phosphoglycerate kinase: J2J98_17775.
3. 3-Phospho-D-glyceroyl phosphate <=> D-Glyceraldehyde 3-phosphate. D-Glyceraldehyde 3-phosphate + Orthophosphate + NAD+ <=> 3-Phospho-D-glyceroyl phosphate + NADH + H+ (R01061, EC 1.2.1.12). Catalysed by glyceraldehyde 3-phosphate dehydrogenase (phosphorylating): gap (J2J98_17755).
4. D-Glyceraldehyde 3-phosphate <=> Glycerone phosphate (R01015, EC 5.3.1.1). Catalysed by triosephosphate isomerase (TIM): J2J98_10915.
5. D-Glyceraldehyde 3-phosphate + Glycerone phosphate <=> D-Fructose 1,6-bisphosphate. D-Fructose 1,6-bisphosphate <=> Glycerone phosphate + D-Glyceraldehyde 3-phosphate (R01068, EC 4.1.2.13). Catalysed by fructose-bisphosphate aldolase, class I: J2J98_17780, J2J98_21255.
6. D-Fructose 1,6-bisphosphate <=> D-Fructose 6-phosphate. Reaction R00762.
7. D-Fructose 6-phosphate + D-Glyceraldehyde 3-phosphate <=> D-Erythrose 4-phosphate + D-Xylulose 5-phosphate. Reaction R01067 (J2J98_11045, J2J98_11050, J2J98_12010, J2J98_12015, tkt), as in step 8 of reaction sequence 1.
8. D-Erythrose 4-phosphate + Glycerone phosphate <=> Sedoheptulose 1,7-bisphosphate. Sedoheptulose 1,7-bisphosphate <=> Glycerone phosphate + D-Erythrose 4-phosphate (R01829, EC 4.1.2.13). Catalysed by fructose-bisphosphate aldolase, class I: J2J98_17780, J2J98_21255.
9. From the product of step 7: D-Erythrose 4-phosphate + D-Fructose 6-phosphate <=> Sedoheptulose 7-phosphate + D-Glyceraldehyde 3-phosphate. Reaction R08575 (tal), as in step 7 of reaction sequence 1.
10. From the product of step 8: Sedoheptulose 1,7-bisphosphate <=> Sedoheptulose 7-phosphate. Reaction R01845.
11. Sedoheptulose 7-phosphate + D-Glyceraldehyde 3-phosphate <=> D-Ribose 5-phosphate + D-Xylulose 5-phosphate. Reaction R01641 (J2J98_11045, J2J98_11050, J2J98_12010, J2J98_12015, tkt), as in step 6 of reaction sequence 1.
12. D-Ribose 5-phosphate <=> D-Ribulose 5-phosphate. Reaction R01056 (rpiA), as in step 5 of reaction sequence 1.
13. From the product of step 11: D-Xylulose 5-phosphate <=> D-Ribulose 5-phosphate. Reaction R01529 (J2J98_11385), as in step 4 of reaction sequence 1.
14. D-Ribulose 5-phosphate <=> D-Ribulose 1,5-bisphosphate. Reaction R01523.

## Reaction sequence 8 (genes listed for only part of it)
1. Acetyl-CoA <=> Pyruvate. Reaction R01196 or R10866.
2. Pyruvate <=> Phosphoenolpyruvate. Reaction R00206 (J2J98_04950), as in step 2 of reaction sequence 6.
3. Phosphoenolpyruvate <=> Oxaloacetate. Reaction R00345.
  Alternative to steps 2-3: Pyruvate <=> Oxaloacetate. ATP + Pyruvate + HCO3- <=> ADP + Orthophosphate + Oxaloacetate (R00344, EC 6.4.1.1). Catalysed by pyruvate carboxylase: pyc (J2J98_20355).
4. Oxaloacetate <=> (S)-Malate. (S)-Malate + NAD+ <=> Oxaloacetate + NADH + H+ (R00342, EC 1.1.1.37). Catalysed by malate dehydrogenase: mdh (J2J98_19810).
5. (S)-Malate <=> Fumarate. (S)-Malate <=> Fumarate + H2O (R01082, EC 4.2.1.2). Catalysed by fumarate hydratase, class I: J2J98_11955; fumarate hydratase, class II: fumC (J2J98_11940).
6. Fumarate <=> Succinate. Quinone + Succinate <=> Hydroquinone + Fumarate (R02164, EC 1.3.5.1). Catalysed by succinate dehydrogenase flavoprotein subunit: J2J98_19830; succinate dehydrogenase iron-sulfur subunit: J2J98_19825; succinate dehydrogenase cytochrome b subunit: sdhC (J2J98_19840); succinate dehydrogenase membrane anchor subunit: sdhD (J2J98_19835).
7. Succinate <=> Succinyl-CoA. ATP + Succinate + CoA <=> ADP + Orthophosphate + Succinyl-CoA (R00405, EC 6.2.1.5). Catalysed by succinyl-CoA synthetase alpha subunit: sucD (J2J98_19800); succinyl-CoA synthetase beta subunit: sucC (J2J98_19805).
8. Succinyl-CoA <=> 2-Oxoglutarate. Reaction R01197.
9. 2-Oxoglutarate <=> Isocitrate. Isocitrate + NADP+ <=> 2-Oxoglutarate + CO2 + NADPH + H+ (R00267, EC 1.1.1.42). Catalysed by isocitrate dehydrogenase: J2J98_11620, J2J98_27000.
10. Isocitrate <=> cis-Aconitate. Isocitrate <=> cis-Aconitate + H2O (R01900, EC 4.2.1.3). Catalysed by aconitate hydratase: acnA (J2J98_20065).
11. cis-Aconitate <=> Citrate. Citrate <=> cis-Aconitate + H2O (R01325, EC 4.2.1.3). Catalysed by aconitate hydratase: acnA.
12. Citrate <=> (3S)-Citryl-CoA. Reaction R01322.
13. (3S)-Citryl-CoA <=> Oxaloacetate + Acetyl-CoA. Reaction R00354.

## Reaction sequence 9 (genes listed for only part of it)
1. D-Galacturonate <=> D-Tagaturonate (R01983, EC 5.3.1.12). Catalysed by glucuronate isomerase: uxaC (J2J98_00455).
2. D-Tagaturonate <=> D-Altronate. Reaction R02555.
3. D-Altronate <=> 2-Dehydro-3-deoxy-D-gluconate. Reaction R01540.
4. 2-Dehydro-3-deoxy-D-gluconate <=> 2-Dehydro-3-deoxy-6-phospho-D-gluconate. ATP + 2-Dehydro-3-deoxy-D-gluconate <=> ADP + 2-Dehydro-3-deoxy-6-phospho-D-gluconate (R01541, EC 2.7.1.45). Catalysed by 2-dehydro-3-deoxygluconokinase: J2J98_15620.
5. 2-Dehydro-3-deoxy-6-phospho-D-gluconate <=> Pyruvate + D-Glyceraldehyde 3-phosphate. Reaction R05605 (J2J98_18505), as in step 4 of reaction sequence 3.

## Reaction sequence 10 (genes listed for only part of it)
1. Catechol <=> cis,cis-Muconate. Catechol + Oxygen <=> cis,cis-Muconate (R00817, EC 1.13.11.1). Catalysed by catechol 1,2-dioxygenase: J2J98_11520.
2. cis,cis-Muconate <=> (S)-5-Oxo-2,5-dihydrofuran-2-acetate. Reaction R06989.
3. (S)-5-Oxo-2,5-dihydrofuran-2-acetate <=> 2-Oxo-2,3-dihydrofuran-5-acetate. Reaction R06990.
4. 2-Oxo-2,3-dihydrofuran-5-acetate <=> 3-Oxoadipate. 2-Oxo-2,3-dihydrofuran-5-acetate + H2O <=> 3-Oxoadipate (R02991, EC 3.1.1.24). Catalysed by 3-oxoadipate enol-lactonase: pcaD (J2J98_24295).

## Further reactions
  Acetyl-CoA <=> Malonyl-CoA. ATP + Acetyl-CoA + HCO3- <=> ADP + Orthophosphate + Malonyl-CoA (R00742, EC 6.4.1.2). Catalysed by acetyl-CoA carboxylase, biotin carboxylase subunit: accC (J2J98_09465); acetyl-CoA carboxylase carboxyl transferase subunit alpha: J2J98_19460; acetyl-CoA carboxylase carboxyl transferase subunit beta: J2J98_00115; acetyl-CoA/propionyl-CoA/long-chain acyl-CoA carboxylase, biotin carboxylase, biotin carboxyl carrier protein: J2J98_27345.
  3-Hydroxypropionyl-CoA <=> Propenoyl-CoA. 3-Hydroxypropionyl-CoA <=> Propenoyl-CoA + H2O (R03045, EC 4.2.1.17). Catalysed by enoyl-CoA hydratase: J2J98_01755; 3-hydroxyacyl-CoA dehydrogenase / enoyl-CoA hydratase / 3-hydroxybutyryl-CoA epimerase: J2J98_02715.
  Propanoyl-CoA <=> (S)-Methylmalonyl-CoA. ATP + Propanoyl-CoA + HCO3- <=> ADP + Orthophosphate + (S)-Methylmalonyl-CoA (R01859, EC 6.4.1.3). Catalysed by propionyl-CoA carboxylase alpha subunit: J2J98_11175; propionyl-CoA carboxylase beta subunit: J2J98_11205; acetyl-CoA/propionyl-CoA/long-chain acyl-CoA carboxylase, biotin carboxylase, biotin carboxyl carrier protein: J2J98_27345.
  (S)-Methylmalonyl-CoA <=> (R)-Methylmalonyl-CoA. (R)-Methylmalonyl-CoA <=> (S)-Methylmalonyl-CoA (R02765, EC 5.1.99.1). Catalysed by methylmalonyl-CoA/ethylmalonyl-CoA epimerase: mce (J2J98_08060).
  (R)-Methylmalonyl-CoA <=> Succinyl-CoA (R00833, EC 5.4.99.2). Catalysed by methylmalonyl-CoA mutase: scpA (J2J98_29275).
  Crotonoyl-CoA <=> (S)-3-Hydroxybutanoyl-CoA. (S)-3-Hydroxybutanoyl-CoA <=> Crotonoyl-CoA + H2O (R03026, EC 4.2.1.17). Catalysed by enoyl-CoA hydratase: J2J98_01755; 3-hydroxyacyl-CoA dehydrogenase / enoyl-CoA hydratase / 3-hydroxybutyryl-CoA epimerase: J2J98_02715.
  (S)-3-Hydroxybutanoyl-CoA <=> Acetoacetyl-CoA. (S)-3-Hydroxybutanoyl-CoA + NAD+ <=> Acetoacetyl-CoA + NADH + H+ (R01975, EC 1.1.1.35). Catalysed by 3-hydroxyacyl-CoA dehydrogenase / enoyl-CoA hydratase / 3-hydroxybutyryl-CoA epimerase: J2J98_02715.
  Acetoacetyl-CoA <=> Acetyl-CoA. 2 Acetyl-CoA <=> CoA + Acetoacetyl-CoA (R00238, EC 2.3.1.9). Catalysed by acetyl-CoA C-acetyltransferase: J2J98_02710, J2J98_20435, J2J98_22160, J2J98_26370, J2J98_28080.
  Catechol <=> 2-Hydroxymuconate semialdehyde. Catechol + Oxygen <=> 2-Hydroxymuconate semialdehyde (R00816, EC 1.13.11.2). Catalysed by catechol 2,3-dioxygenase: J2J98_06160.
  2-Hydroxymuconate <=> gamma-Oxalocrotonate (R03966, EC 5.3.2.6). Catalysed by 4-oxalocrotonate tautomerase: J2J98_22445.
  4-Methylcatechol <=> 2-Hydroxy-5-methyl-cis,cis-muconic semialdehyde. 4-Methylcatechol + Oxygen <=> 2-Hydroxy-5-methyl-cis,cis-muconic semialdehyde (R05295, EC 1.13.11.2). Catalysed by catechol 2,3-dioxygenase: J2J98_06160.
  2-Hydroxy-5-methyl-cis,cis-muconate <=> 2-Oxo-5-methyl-cis-muconate (R05389, EC 5.3.2.6). Catalysed by 4-oxalocrotonate tautomerase: J2J98_22445.
  Acetoacetyl-CoA <=> (R)-3-Hydroxybutanoyl-CoA. (R)-3-Hydroxybutanoyl-CoA + NADP+ <=> Acetoacetyl-CoA + NADPH + H+ (R01977, EC 1.1.1.36). Catalysed by acetoacetyl-CoA reductase: J2J98_20440.
  (2S)-Ethylmalonyl-CoA <=> (2R)-Ethylmalonyl-CoA (R09979, EC 5.1.99.1). Catalysed by methylmalonyl-CoA/ethylmalonyl-CoA epimerase: mce.
  Oxaloacetate + Acetyl-CoA <=> Citrate. Citrate + CoA <=> Acetyl-CoA + H2O + Oxaloacetate (R00351, EC 2.3.3.1). Catalysed by citrate synthase: gltA (J2J98_09970), J2J98_10895, J2J98_10900.
  Isocitrate <=> Oxalosuccinate. Isocitrate + NADP+ <=> Oxalosuccinate + NADPH + H+ (R01899, EC 1.1.1.42). Catalysed by isocitrate dehydrogenase: J2J98_11620, J2J98_27000.
  Oxalosuccinate <=> 2-Oxoglutarate. Oxalosuccinate <=> 2-Oxoglutarate + CO2 (R00268, EC 1.1.1.42). Catalysed by isocitrate dehydrogenase: J2J98_11620, J2J98_27000.
  2-Oxoglutarate <=> L-Glutamate. L-Glutamate + NADP+ + H2O <=> 2-Oxoglutarate + Ammonia + NADPH + H+ (R00248, EC 1.4.1.13). Catalysed by glutamate synthase (NADPH) large chain: gltB (J2J98_18135); glutamate synthase (NADPH) small chain: J2J98_18130.
  5-Oxopentanoate <=> Glutarate. 5-Oxopentanoate + NAD+ + H2O <=> Glutarate + NADH + H+ (R02401, EC 1.2.1.20). Catalysed by succinate-semialdehyde dehydrogenase / glutarate-semialdehyde dehydrogenase: J2J98_00465, J2J98_23165, J2J98_23255.
  Glutarate <=> Glutaryl-CoA. Glutarate + Succinyl-CoA <=> Glutaryl-CoA + Succinate (R13035, EC 2.8.3.-). Catalysed by glutaryl-CoA transferase: J2J98_14515.
  Glutaryl-CoA <=> Crotonoyl-CoA. Glutaryl-CoA + Electron-transferring flavoprotein <=> Crotonoyl-CoA + Reduced electron-transferring flavoprotein + CO2 (R02488, EC 1.3.8.6). Catalysed by glutaryl-CoA dehydrogenase: J2J98_25110.
  Delta1-Piperideine-2-carboxylate <=> L-Pipecolate. L-Pipecolate + NADP+ <=> Delta1-Piperideine-2-carboxylate + NADPH + H+ (R02203, EC 1.5.1.21). Catalysed by delta1-piperideine-2-carboxylate reductase: J2J98_05895.
  2-Oxoadipate <=> (R)-2-Hydroxyglutarate. 2-Oxoadipate + Oxygen <=> (R)-2-Hydroxyglutarate + CO2 (R13011, EC 1.13.11.93). Catalysed by 2-oxoadipate dioxygenase/decarboxylase: J2J98_20610.
  Glycine <=> L-Serine. 5,10-Methylenetetrahydrofolate + Glycine + H2O <=> Tetrahydrofolate + L-Serine (R00945, EC 2.1.2.1). Catalysed by glycine hydroxymethyltransferase: J2J98_07520.
  Hydroxypyruvate <=> D-Glycerate. D-Glycerate + NAD+ <=> Hydroxypyruvate + NADH + H+ (R01388, EC 1.1.1.26, 1.1.1.81). Catalysed by glyoxylate reductase: J2J98_00705; glyoxylate/hydroxypyruvate reductase: J2J98_00910, J2J98_23275.
  D-Glycerate <=> 2-Phospho-D-glycerate. D-Glycerate + ATP <=> 2-Phospho-D-glycerate + ADP (R08572, EC 2.7.1.165). Catalysed by glycerate 2-kinase: J2J98_09105.
  2-Phospho-D-glycerate <=> Phosphoenolpyruvate. 2-Phospho-D-glycerate <=> Phosphoenolpyruvate + H2O (R00658, EC 4.2.1.11). Catalysed by enolase 1/2/3: eno (J2J98_09995).
  trans-Cinnamate <=> cis-3-(3-Carboxyethenyl)-3,5-cyclohexadiene-1,2-diol. trans-Cinnamate + Oxygen + NADH + H+ <=> cis-3-(3-Carboxyethenyl)-3,5-cyclohexadiene-1,2-diol + NAD+ (R06783, EC 1.14.12.19). Catalysed by 3-phenylpropionate/trans-cinnamate dioxygenase ferredoxin reductase component: J2J98_06730, J2J98_13275, J2J98_26005.
  5-Carboxy-2-pentenoyl-CoA <=> (3S)-3-Hydroxyadipyl-CoA. 5-Carboxy-2-pentenoyl-CoA + H2O <=> (3S)-3-Hydroxyadipyl-CoA (R06942, EC 4.2.1.17). Catalysed by enoyl-CoA hydratase: J2J98_01755; 3-hydroxyacyl-CoA dehydrogenase / enoyl-CoA hydratase / 3-hydroxybutyryl-CoA epimerase: J2J98_02715.
  (3S)-3-Hydroxyadipyl-CoA <=> 3-Oxoadipyl-CoA. (3S)-3-Hydroxyadipyl-CoA + NAD+ <=> 3-Oxoadipyl-CoA + NADH + H+ (R06941, EC 1.1.1.157, 1.1.1.35). Catalysed by 3-hydroxybutyryl-CoA dehydrogenase: J2J98_19280; 3-hydroxyacyl-CoA dehydrogenase / enoyl-CoA hydratase / 3-hydroxybutyryl-CoA epimerase: J2J98_02715.
  3-Oxoadipyl-CoA <=> Succinyl-CoA. Succinyl-CoA + Acetyl-CoA <=> CoA + 3-Oxoadipyl-CoA (R00829, EC 2.3.1.174). Catalysed by 3-oxoadipyl-CoA thiolase: pcaF (J2J98_24745).
  Acetate <=> Acetyl phosphate. ATP + Acetate <=> ADP + Acetyl phosphate (R00315, EC 2.7.2.1). Catalysed by acetate kinase: J2J98_17440.
  Acetate <=> Acetyl-CoA. ATP + Acetate + CoA <=> AMP + Diphosphate + Acetyl-CoA (R00235, EC 6.2.1.1). Catalysed by acetyl-CoA synthetase: J2J98_19175, acs (J2J98_20890).
  Formate + Tetrahydrofolate <=> 10-Formyltetrahydrofolate. Tetrahydrofolate + Formate + ATP <=> ADP + Orthophosphate + 10-Formyltetrahydrofolate (R00943, EC 6.3.4.3). Catalysed by formate--tetrahydrofolate ligase: J2J98_15500.
  10-Formyltetrahydrofolate <=> 5,10-Methenyltetrahydrofolate. 5,10-Methenyltetrahydrofolate + H2O <=> 10-Formyltetrahydrofolate + H+ (R01655, EC 3.5.4.9). Catalysed by methylenetetrahydrofolate dehydrogenase (NADP+) / methenyltetrahydrofolate cyclohydrolase: folD (J2J98_03450), folD (J2J98_25870).
  5,10-Methenyltetrahydrofolate <=> 5,10-Methylenetetrahydrofolate. 5,10-Methylenetetrahydrofolate + NADP+ <=> 5,10-Methenyltetrahydrofolate + NADPH (R01220, EC 1.5.1.5). Catalysed by methylenetetrahydrofolate dehydrogenase (NADP+) / methenyltetrahydrofolate cyclohydrolase: folD.
  5,10-Methylenetetrahydrofolate <=> 5-Methyltetrahydrofolate. 5-Methyltetrahydrofolate + NAD+ <=> 5,10-Methylenetetrahydrofolate + NADH + H+ (R07168, EC 1.5.1.54). Catalysed by methylenetetrahydrofolate reductase (NADH): metF (J2J98_14485).
  5-Aminopentanal <=> 5-Aminopentanoate. 5-Aminopentanal + NAD+ + H2O <=> 5-Aminopentanoate + NADH + H+ (R12215, EC 1.2.1.19). Catalysed by aminobutyraldehyde dehydrogenase: J2J98_18655.
  Maleic acid <=> Fumarate (R01087, EC 5.2.1.1). Catalysed by maleate isomerase: eutA (J2J98_21060).
  (2R)-3-Sulfolactate <=> 3-Sulfopyruvate. (2R)-3-Sulfolactate + NAD+ <=> 3-Sulfopyruvate + NADH + H+ (R07136, EC 1.1.1.37). Catalysed by malate dehydrogenase: mdh.
  D-Galactonate <=> 2-Dehydro-3-deoxy-D-galactonate. D-Galactonate <=> 2-Dehydro-3-deoxy-D-galactonate + H2O (R03033, EC 4.2.1.6). Catalysed by galactonate dehydratase: dgoD (J2J98_18830), J2J98_24480, J2J98_24510.
  5-Carboxymethyl-2-hydroxymuconate <=> 5-Carboxy-2-oxohept-3-enedioate (R04379, EC 5.3.3.10). Catalysed by 5-carboxymethyl-2-hydroxymuconate isomerase: J2J98_11480.
  3-Oxopropanoate <=> Acetyl-CoA. 3-Oxopropanoate + CoA + NAD+ <=> Acetyl-CoA + CO2 + NADH + H+ (R00705, EC 1.2.1.18, 1.2.1.27). Catalysed by malonate-semialdehyde dehydrogenase (acetylating) / methylmalonate-semialdehyde dehydrogenase: J2J98_03640.
  3-Oxopropanoate <=> Acetyl-CoA. 3-Oxopropanoate + CoA + NADP+ <=> Acetyl-CoA + CO2 + NADPH + H+ (R00706, EC 1.2.1.18). Catalysed by malonate-semialdehyde dehydrogenase (acetylating) / methylmalonate-semialdehyde dehydrogenase: J2J98_03640.
  Oxaloacetate <=> Phosphoenolpyruvate. ATP + Oxaloacetate <=> ADP + Phosphoenolpyruvate + CO2 (R00341, EC 4.1.1.49). Catalysed by phosphoenolpyruvate carboxykinase (ATP): J2J98_00185.
  Sulfate <=> Adenylyl sulfate. ATP + Sulfate <=> Diphosphate + Adenylyl sulfate (R00529, EC 2.7.7.4). Catalysed by sulfate adenylyltransferase subunit 1: cysN (J2J98_05565); sulfate adenylyltransferase subunit 2: cysD (J2J98_05570).
  3'-Phosphoadenylyl sulfate <=> Sulfite. Thioredoxin + 3'-Phosphoadenylyl sulfate <=> Thioredoxin disulfide + Sulfite + Adenosine 3',5'-bisphosphate (R02021, EC 1.8.4.8). Catalysed by phosphoadenosine phosphosulfate reductase: J2J98_05575.
  Sulfite <=> Hydrogen sulfide. Hydrogen sulfide + 3 NADP+ + 3 H2O <=> Sulfite + 3 NADPH + 3 H+ (R00858, EC 1.8.1.2). Catalysed by sulfite reductase (NADPH) hemoprotein beta-component: J2J98_10135.
  3-(Methylthio)propanoyl-CoA <=> 3-(Methylthio)acryloyl-CoA. 3-(Methylthio)propanoyl-CoA + Acceptor <=> 3-(Methylthio)acryloyl-CoA + Reduced acceptor (R11130, EC 1.3.99.41). Catalysed by 3-(methylsulfanyl)propanoyl-CoA dehydrogenase: J2J98_02705, J2J98_04445.
  (Z)-But-2-ene-1,2,3-tricarboxylate <=> (2S,3R)-3-Hydroxybutane-1,2,3-tricarboxylate. (2S,3R)-3-Hydroxybutane-1,2,3-tricarboxylate <=> (Z)-But-2-ene-1,2,3-tricarboxylate + H2O (R04425, EC 4.2.1.99). Catalysed by aconitate hydratase A / 2-methylisocitrate dehydratase: acnA.
  Acetaldehyde <=> Acetate. Acetaldehyde + NAD+ + H2O <=> Acetate + NADH + H+ (R00710, EC 1.2.1.3). Catalysed by aldehyde dehydrogenase (NAD+): J2J98_08845, J2J98_23265.
  Acetaldehyde <=> Acetate. Acetaldehyde + NADP+ + H2O <=> Acetate + NADPH + H+ (R00711, EC 1.2.1.-). Catalysed by aldehyde dehydrogenase: J2J98_18995.
  Acetylene <=> Ethylene. Acetylene + Reduced ferredoxin + 2 H+ + ATP + H2O <=> Ethylene + Oxidized ferredoxin + ADP + Orthophosphate (R05496, EC 1.18.6.1). Catalysed by nitrogenase molybdenum-iron protein alpha chain: nifD (J2J98_26095); nitrogenase iron protein NifH: nifH (J2J98_26100); nitrogenase molybdenum-iron protein beta chain: nifK (J2J98_26090).
  Glycolate <=> Glyoxylate. Glycolate + NADP+ <=> Glyoxylate + NADPH + H+ (R00465, EC 1.1.1.79). Catalysed by glyoxylate/hydroxypyruvate reductase: J2J98_00910, J2J98_23275.
  Glycolate <=> Glyoxylate. Glycolate + Oxygen <=> Glyoxylate + Hydrogen peroxide (R00475, EC 1.1.3.15). Catalysed by glycolate dehydrogenase FAD-linked subunit: J2J98_03960; glycolate dehydrogenase FAD-binding subunit: glcE (J2J98_03965); glycolate dehydrogenase iron-sulfur subunit: glcF (J2J98_03970).
  Glycolate <=> Glyoxylate. Glycolate + Acceptor <=> Glyoxylate + Reduced acceptor (R00476, EC 1.1.99.14). Catalysed by glycolate dehydrogenase FAD-linked subunit: J2J98_03960; glycolate dehydrogenase FAD-binding subunit: glcE; glycolate dehydrogenase iron-sulfur subunit: glcF.
  Glycolate <=> Glyoxylate. Glycolate + NAD+ <=> Glyoxylate + NADH + H+ (R00717, EC 1.1.1.26). Catalysed by glyoxylate reductase: J2J98_00705.
  Succinate <=> Succinyl-CoA. Succinyl-CoA + Acetate <=> Acetyl-CoA + Succinate (R10343, EC 2.8.3.18). Catalysed by succinyl-CoA:acetate CoA-transferase: J2J98_02885.
  Fumarate + Acetoacetate <=> 4-Fumarylacetoacetate. Acetoacetate + Fumarate <=> 4-Fumarylacetoacetate + H2O (R01364, EC 3.7.1.2). Catalysed by fumarylacetoacetate (FAA) hydrolase: J2J98_08720.
  (S)-Malate <=> Glyoxylate. (S)-Malate + CoA <=> Acetyl-CoA + H2O + Glyoxylate (R00472, EC 2.3.3.9). Catalysed by malate synthase: J2J98_00265.
  Pyruvate <=> Phosphoenolpyruvate. ATP + Pyruvate <=> ADP + Phosphoenolpyruvate (R00200, EC 2.7.1.40). Catalysed by pyruvate kinase: pyk (J2J98_18020).
  Pyruvate <=> Acetyl-CoA. Pyruvate + CoA + NAD+ <=> Acetyl-CoA + CO2 + NADH + H+ (R00209, EC 1.2.1.104). Catalysed by pyruvate dehydrogenase E1 component subunit alpha: pdhA (J2J98_10005); pyruvate dehydrogenase E1 component subunit beta: J2J98_10010; dihydrolipoyl dehydrogenase: lpdA (J2J98_10030), J2J98_19765, lpdA (J2J98_28105); pyruvate dehydrogenase E2 component (dihydrolipoyllysine-residue acetyltransferase): J2J98_10015.
  Pyruvate + Succinate semialdehyde <=> 2,4-Dihydroxyhept-2-enedioate. Succinate semialdehyde + Pyruvate <=> 2,4-Dihydroxyhept-2-enedioate (R01647, EC 4.1.2.52). Catalysed by 4-hydroxy-2-oxoheptanedioate aldolase: hpaI (J2J98_11530), J2J98_25415.
  Succinate semialdehyde <=> Succinate. Succinate semialdehyde + NAD+ + H2O <=> Succinate + NADH + H+ (R00713, EC 1.2.1.16). Catalysed by succinate-semialdehyde dehydrogenase / glutarate-semialdehyde dehydrogenase: J2J98_00465, J2J98_23165, J2J98_23255.
  Succinate semialdehyde <=> Succinate. Succinate semialdehyde + NADP+ + H2O <=> Succinate + NADPH + H+ (R00714, EC 1.2.1.16, 1.2.1.79). Catalysed by succinate-semialdehyde dehydrogenase / glutarate-semialdehyde dehydrogenase: J2J98_00465, J2J98_23165, J2J98_23255.
  (S)-3-Hydroxybutanoyl-CoA <=> Acetoacetyl-CoA. (S)-3-Hydroxybutanoyl-CoA + NADP+ <=> Acetoacetyl-CoA + NADPH + H+ (R01976, EC 1.1.1.157). Catalysed by 3-hydroxybutyryl-CoA dehydrogenase: J2J98_19280.
  4-Methylcatechol <=> 3-Methyl-cis,cis-hexadienedioate. 4-Methylcatechol + Oxygen <=> 3-Methyl-cis,cis-hexadienedioate (R05299, EC 1.13.11.1). Catalysed by catechol 1,2-dioxygenase: J2J98_11520.
  L-Glutamate <=> L-Glutamine. 2 L-Glutamate + NADP+ <=> L-Glutamine + 2-Oxoglutarate + NADPH + H+ (R00114, EC 1.4.1.13). Catalysed by glutamate synthase (NADPH) large chain: gltB; glutamate synthase (NADPH) small chain: J2J98_18130.
  L-Glutamate <=> 2-Oxoglutarate. L-Glutamate + NAD+ + H2O <=> 2-Oxoglutarate + Ammonia + NADH + H+ (R00243, EC 1.4.1.2). Catalysed by glutamate dehydrogenase: J2J98_20855.
  2-Oxoglutarate <=> Succinyl-CoA. 2-Oxoglutarate + CoA + NAD+ <=> Succinyl-CoA + CO2 + NADH + H+ (R08549, EC 1.2.1.105). Catalysed by 2-oxoglutarate dehydrogenase E1 component: J2J98_19795; dihydrolipoyl dehydrogenase: lpdA, J2J98_19765; 2-oxoglutarate dehydrogenase E2 component (dihydrolipoamide succinyltransferase): odhB (J2J98_19785).
  4-Aminobutanoate <=> Succinate semialdehyde. 4-Aminobutanoate + 2-Oxoglutarate <=> Succinate semialdehyde + L-Glutamate (R01648, EC 2.6.1.19). Catalysed by 4-aminobutyrate aminotransferase: J2J98_00470.
  L-Glutamate <=> L-Glutamyl-tRNA(Glu). tRNA(Glu) + L-Glutamate + ATP <=> L-Glutamyl-tRNA(Glu) + Diphosphate + AMP (R05578, EC 6.1.1.17). Catalysed by glutamyl-tRNA synthetase: J2J98_18615.
  (S)-4-Amino-5-oxopentanoate <=> 5-Aminolevulinate. 5-Aminolevulinate <=> (S)-4-Amino-5-oxopentanoate (R02272, EC 5.4.3.8). Catalysed by glutamate-1-semialdehyde 2,1-aminomutase: J2J98_26380.
  5-Aminolevulinate <=> Porphobilinogen. 2 5-Aminolevulinate <=> Porphobilinogen + 2 H2O (R00036, EC 4.2.1.24). Catalysed by porphobilinogen synthase: hemB (J2J98_07500).
  Porphobilinogen <=> Hydroxymethylbilane. 4 Porphobilinogen + H2O <=> Hydroxymethylbilane + 4 Ammonia (R00084, EC 2.5.1.61). Catalysed by hydroxymethylbilane synthase: hemC (J2J98_19875).
  Hydroxymethylbilane <=> Uroporphyrinogen III. Hydroxymethylbilane <=> Uroporphyrinogen III + H2O (R03165, EC 4.2.1.75). Catalysed by uroporphyrinogen-III synthase: J2J98_19880.
  Uroporphyrinogen III <=> Precorrin 2. 2 S-Adenosyl-L-methionine + Uroporphyrinogen III <=> 2 S-Adenosyl-L-homocysteine + Precorrin 2 (R03194, EC 2.1.1.107). Catalysed by uroporphyrin-III C-methyltransferase / precorrin-2 dehydrogenase / sirohydrochlorin ferrochelatase: cobA (J2J98_10125); uroporphyrin-III C-methyltransferase: cobA (J2J98_12445).
  Precorrin 2 <=> Sirohydrochlorin. Precorrin 2 + NAD+ <=> Sirohydrochlorin + NADH + H+ (R03947, EC 1.3.1.76). Catalysed by uroporphyrin-III C-methyltransferase / precorrin-2 dehydrogenase / sirohydrochlorin ferrochelatase: cobA.
  Isocitrate <=> Glyoxylate. Isocitrate <=> Succinate + Glyoxylate (R00479, EC 4.1.3.1). Catalysed by isocitrate/methylisocitrate lyase: aceA (J2J98_03565).
  3-Phospho-D-glycerate <=> 3-Phosphonooxypyruvate. 3-Phospho-D-glycerate + NAD+ <=> 3-Phosphonooxypyruvate + NADH + H+ (R01513, EC 1.1.1.95). Catalysed by D-3-phosphoglycerate dehydrogenase / 2-oxoglutarate reductase: J2J98_17515, J2J98_23085.
  Glycerone phosphate <=> Methylglyoxal. Glycerone phosphate <=> Methylglyoxal + Orthophosphate (R01016, EC 4.2.3.3). Catalysed by methylglyoxal synthase: J2J98_00880.
  D-Fructose 6-phosphate <=> D-Erythrose 4-phosphate. D-Fructose 6-phosphate + Orthophosphate <=> Acetyl phosphate + D-Erythrose 4-phosphate + H2O (R00761, EC 4.1.2.22). Catalysed by xylulose-5-phosphate/fructose-6-phosphate phosphoketolase: J2J98_17445.

Name of this pathway: Microbial metabolism in diverse environments - Rhizobium bangladeshense
KEGG pathway rban01120
Class: Pathway map
